phosphatidylcholine biosynthesis IV in an organism or community that the file does not name
Subsystem of 380_genome (pavan-kumar-s/community_modelling), a genome-scale metabolic model of an organism or community that the file does not name. It holds 3 reactions and 1 gene.

reaction | equation | compartment | EC | gene rule | PMID
rxn01478_c0: S-Adenosyl-L-methionine:ethanolamine-phosphate N-methyltransferase | S-Adenosyl-L-methionine + Phosphoethanolamine <-> H+ + S-Adenosyl-homocysteine + N-Methylethanolamine phosphate | cytosol | 2.1.1.103 | NODE_1_603240_602521 | -
rxn04682_c0: S-Adenosyl-L-methionine:phosphodimethylethanolamine N-methyltransferase | H+ + S-Adenosyl-homocysteine + Phosphocholine -> S-Adenosyl-L-methionine + Phosphodimethylethanolamine | cytosol | 2.1.1.103 | NODE_1_603240_602521 | -
rxn04681_c0: S-Adenosyl-L-methionine:methylethanolamine phosphate N-methyltransferase | S-Adenosyl-L-methionine + N-Methylethanolamine phosphate -> H+ + S-Adenosyl-homocysteine + Phosphodimethylethanolamine | cytosol | 2.1.1.103 | NODE_1_603240_602521 | -